Naphthalene degradation in Lactobacillus acidophilus
Subsystem of Lactobacillus acidophilus CIRM-BIA 445 (Tjmoutinho/Lactobacillus), a genome-scale metabolic model of Lactobacillus acidophilus. It holds 7 reactions and 3 genes.
The model file names no subsystems; reactions are grouped by the subsystem or pathway that their identifiers have in BiGG, VMH, KEGG or MetaCyc, so a group may be only a fragment of its pathway.

1. rxn04723 (rxn04723_c), EC 1.2.1.-
   H2O + NAD + 3-Methylsalicylaldehyde ⇌ NADH + 2 H+ + 3-Methylsalicylate  (cytosol)
   Genes: 1226678_._3_._peg_._656

2. (2-naphthyl)methanol:NAD+ oxidoreductase (rxn04736_c), EC 1.1.1.1
   NAD + (2-Naphthyl)methanol ⇌ NADH + H+ + 2-Naphthaldehyde  (cytosol)
   Genes: 1226678_._3_._peg_._272 or 1226678_._3_._peg_._926

3. rxn04737 (rxn04737_c), EC 1.2.1.-
   H2O + NAD + 2-Naphthaldehyde ⇌ NADH + 2 H+ + 2-Naphthoic acid  (cytosol)
   Genes: 1226678_._3_._peg_._656

4. salicylaldehyde:NAD+ oxidoreductase (rxn02107_c), EC 1.2.1.-, 1.2.1.65
   H2O + NAD + Salicylaldehyde ⇌ NADH + 2 H+ + SALC  (cytosol)
   Genes: 1226678_._3_._peg_._656

5. 1-hydroxymethylnaphthalene:NAD+ oxidoreductase (rxn04726_c), EC 1.1.1.1
   NAD + 1-Naphthalenemethanol ⇌ NADH + H+ + 1-Naphthaldehyde  (cytosol)
   Genes: 1226678_._3_._peg_._272 or 1226678_._3_._peg_._926

6. rxn04727 (rxn04727_c), EC 1.2.1.-
   H2O + NAD + 1-Naphthaldehyde ⇌ NADH + 2 H+ + 1-Naphthoic acid  (cytosol)
   Genes: 1226678_._3_._peg_._656

7. rxn04744 (rxn04744_c), EC 1.2.1.-
   H2O + NAD + 4-Hydroxymethylsalicylaldehyde ⇌ NADH + 2 H+ + 4-Hydroxymethylsalicylate  (cytosol)
   Genes: 1226678_._3_._peg_._656

Genes: 1226678_._3_._peg_._656, 1226678_._3_._peg_._272, 1226678_._3_._peg_._926